Path2Models BMID000000140742: Glycerophospholipid metabolism
Organism: Chlamydophila psittaci (strain ATCC VR-125 / 6BC)
14 reactions and 19 genes.
The model assigns no subsystems; reactions are grouped by the KEGG pathway of their KEGG reaction, so a group may be only a fragment of its pathway. Arrows are two-way because the pipeline did not curate directions.

- H(+) + CMP + 3-sn-phosphatidyl-L-serine ⇌ a CDP-diacylglycerol + L-serine in the intracellular. CDP-diacylglycerol:L-serine 3-phosphatidyltransferase (EC 2.7.8.8), encoded by CPSIT_0827.
- H(+) + diphosphate(3-) + a CDP-diacylglycerol ⇌ H(+) + a 1,2-diacylglycerol-3-phosphate + CTP(3-) in the intracellular. CTP:phosphatidate cytidyltransferase (EC 2.7.7.41), encoded by CPSIT_0197 or MetaCyc_GC1A_799_MONOMER.
- a 1,2-diacylglycerol-3-phosphate + CoA ⇌ 1-acyl-sn-glycerol 3-phosphate + acyl-CoA in the intracellular. acyl-CoA:1-acyl-sn-glycerol-3-phosphate 2-O-acyltransferase (EC 2.3.1.51), encoded by CPSIT_0195 or CPSIT_0894 or MetaCyc_GC1A_1089_MONOMER.
- CoA + 1-acyl-sn-glycerol 3-phosphate ⇌ acyl-CoA + sn-glycerol 3-phosphate(2-) in the intracellular. acyl-CoA:sn-glycerol-3-phosphate 1-O-acyltransferase (EC 2.3.1.15), encoded by CPSIT_0857 or CPSIT_0861 or MetaCyc_GC1A_419_MONOMER or MetaCyc_GC1A_276_MONOMER.
- H(+) + NADH(2-) + glycerone phosphate ⇌ sn-glycerol 3-phosphate(2-) + NAD(+) in the intracellular. sn-Glycerol-3-phosphate:NAD+ 2-oxidoreductase (EC 1.1.1.261, 1.1.1.8, 1.1.1.94), encoded by CPSIT_0966.
- H(+) + NADPH + glycerone phosphate ⇌ NADP(+) + sn-glycerol 3-phosphate(2-) in the intracellular. sn-Glycerol-3-phosphate:NADP+ 2-oxidoreductase (EC 1.1.1.261, 1.1.1.94), encoded by CPSIT_0966 or MetaCyc_GC1A_1115_MONOMER.
- H(+) + CMP + 3-(3-sn-phosphatidyl)-sn-glycerol 1-phosphate ⇌ a CDP-diacylglycerol + sn-glycerol 3-phosphate(2-) in the intracellular. CDP-diacylglycerol:sn-glycerol-3-phosphate 3-phosphatidyltransferase (EC 2.7.8.5), encoded by CPSIT_0141 or CPSIT_0873.
- H(+) + a 1,2-diacylglycerol-3-phosphate + choline ⇌ a 1,2-diacyl-sn-glycero-3-phosphocholine + H2O in the intracellular. Phosphatidylcholine phosphatidohydrolase (EC 3.1.4.4), encoded by MetaCyc_GC1A_337_MONOMER or MetaCyc_GC1A_1123_MONOMER.
- H(+) + choline phosphate + 1,2-diacyl-sn-glycerol ⇌ a 1,2-diacyl-sn-glycero-3-phosphocholine + H2O in the intracellular. Phosphatidylcholine cholinephosphohydrolase (EC 3.1.4.3), no gene assigned.
- H(+) + 2-acylglycerophosphocholine + fatty acid anion ⇌ H(+) + a 1,2-diacyl-sn-glycero-3-phosphocholine + H2O in the intracellular. Phosphatidylcholine 1-acylhydrolase (EC 3.1.1.32), no gene assigned.
- H(+) + fatty acid anion + 1-acylglycerophosphocholine ⇌ H(+) + a 1,2-diacyl-sn-glycero-3-phosphocholine + H2O in the intracellular. Phosphatidylcholine 2-acylhydrolase (EC 3.1.1.4), no gene assigned.
- ethanolamine + 3-sn-phosphatidyl-L-serine ⇌ sn-glycero-3-phosphoethanolamine zwitterion + L-serine in the intracellular. L-1-phosphatidylethanolamine:L-serine phosphatidyltransferase (EC 2.7.8.29), encoded by CPSIT_0983.
- H(+) + 3-sn-phosphatidyl-L-serine ⇌ CO(2) + sn-glycero-3-phosphoethanolamine zwitterion in the intracellular. Phsophatidyl-L-serine carboxy-lyase (EC 4.1.1.65), encoded by CPSIT_0983 or MetaCyc_GC1A_525_MONOMER.
- diphosphate(3-) + sn-3-O-(geranylgeranyl)glycerol 1-phosphate(2-) ⇌ sn-glycerol 1-phosphate(2-) + Geranylgeranyl diphosphate in the intracellular. Geranylgeranyl diphosphate:sn-glyceryl phosphate geranylgeranyltransferase (EC 2.5.1.41), encoded by MetaCyc_GC1A_442_MONOMER.